One subsystem of Gut microbiome atlas model msp_1034, a genome-scale metabolic model of Anaeroglobus geminatus (metagenomic species pangenome msp_1034): 9 reactions.
The model file names no subsystems; reactions are grouped by the subsystem or pathway that their identifiers have in BiGG, VMH, KEGG or MetaCyc, so a group may be only a fragment of its pathway.

1. Pyruvate:carbon-dioxide ligase (ADP-forming), EC 6.4.1.1
   ATP + Pyruvate + H2CO3 <=> ADP + Phosphate + Oxaloacetate + H+  (cytosol)

2. Citrate oxaloacetate-lyase ((pro-3S)-CH2COO- -> acetyl-CoA), EC 2.3.3.1, 2.3.3.3, 4.1.3.7
   H2O + Acetyl-CoA + Oxaloacetate => CoA + H+ + Citrate  (cytosol)

3. citrate hydro-lyase, EC 4.2.1.3, 4.2.1.4
   Citrate <=> H2O + cis-Aconitate  (cytosol)

4. isocitrate hydro-lyase, EC 4.2.1.3
   Isocitrate <=> H2O + cis-Aconitate  (cytosol)

5. Succinate:CoA ligase (ADP-forming), EC 6.2.1.4, 6.2.1.5
   ATP + CoA + Succinate <=> ADP + Phosphate + Succinyl-CoA  (cytosol)

6. Isocitrate:NAD+ oxidoreductase (decarboxylating), EC 1.1.1.41, 1.1.1.286
   NAD + Isocitrate => NADH + CO2 + 2-Oxoglutarate  (cytosol)

7. 2-oxoglutarate:ferredoxin oxidoreductase (decarboxylating), EC 1.2.7.3
   CoA + 2-Oxoglutarate + 2 Oxidizedferredoxin => CO2 + 2 H+ + Succinyl-CoA + 2 Reducedferredoxin  (cytosol)

8. (S)-Malate hydro-lyase, EC 4.2.1.2
   L-Malate <=> H2O + Fumarate  (cytosol)

9. Succinate:ubiquinone oxidoreductase, EC 1.3.5.1
   Succinate + Q <=> Fumarate + QH2  (cytosol)

Subsystem: Citrate cycle (TCA cycle)